Tyrosine metabolism in Streptococcus agalactiae GB00932
Subsystem of AGORA2 Streptococcus agalactiae GB00932, a genome-scale metabolic model of Streptococcus agalactiae GB00932, version 2.01. It holds 3 reactions and 7 genes.

1. 3, 4-Dihydroxyphenylethyleneglycol:NAD+ Oxidoreductase (34DHOXPEGOX), EC 1.1.1.1
   3,4-Dihydroxymandelaldehyde + proton + Nicotinamide adenine dinucleotide - reduced <-> 3,4-Dihydroxyphenylethyleneglycol + Nicotinamide adenine dinucleotide  (cytosol)
   Genes: QOR44_RS07990 [WP_001200719.1] or SAG0363_RS117550 or SAG0363_RS117555
   Rhea 31150; KEGG R04880; MetaNetX MNXR94833

2. ATP:[protein]-L-tyrosine O-phosphotransferase (receptor-type) (PTPT)
   ATP + proton + Protein tyrosine <-> Protein Tyrosine Phosphate + ADP  (cytosol)
   Genes: WP_000002567.1 or WP_001215127.1

3. Tyrosine Transaminase (TYRTA), EC 2.6.1.1, 2.6.1.5, 2.6.1.57, 2.6.1.9
   2-Oxoglutarate + L-tyrosine <-> 3-(4-hydroxyphenyl)pyruvate + L-glutamate  (cytosol)
   Genes: 1154954.3.153_21.peg or 1154954.3.499_18.peg
   KEGG R00734; MetaNetX MNXR105000

Genes: QOR44_RS07990, SAG0363_RS117550, SAG0363_RS117555, WP_000002567.1, WP_001215127.1, 1154954.3.153_21.peg, 1154954.3.499_18.peg